KBase model GCF_000145275.1: Riboflavin metabolism
Organism: Clostridium cellulovorans 743B
9 reactions and 5 genes.
The model file names no subsystems; reactions are grouped by the subsystem or pathway that their identifiers have in BiGG, VMH, KEGG or MetaCyc, so a group may be only a fragment of its pathway.

1. D-ribulose 5-phosphate formate-lyase (L-3,4-dihydroxybutan-2-one 4-phosphate-forming) (rxn05040_c0), EC 4.1.99.12
   D-Ribulose5-phosphate → Formate + H+ + 3-4-dihydroxy-2-butanone4-phosphate  (cytosol)
   Genes: CLOCEL_RS14265

2. 5-amino-6-(D-ribitylamino)uracil butanedionetransferase (rxn03080_c0), EC 2.5.1.78
   4--1-D-Ribitylamino-5-aminouracil + 3-4-dihydroxy-2-butanone4-phosphate ⇌ 2 H2O + Phosphate + H+ + 6-7-Dimethyl-8--1-D-ribityllumazine  (cytosol)
   Genes: CLOCEL_RS14260

3. 6,7-Dimethyl-8-(1-D-ribityl)lumazine:6,7-dimethyl-8-(1-D-ribityl)lumazine 2,3-butanediyltransferase (rxn00048_c0), EC 2.5.1.9
   H+ + 2 6-7-Dimethyl-8--1-D-ribityllumazine → Riboflavin + 4--1-D-Ribitylamino-5-aminouracil  (cytosol)
   Genes: CLOCEL_RS14270

4. ATP:riboflavin 5'-phosphotransferase (rxn00392_c0), EC 2.7.1.26
   ATP + Riboflavin ⇌ ADP + FMN + H+  (cytosol)
   Genes: CLOCEL_RS08995

5. ATP:FMN adenylyltransferase (rxn00122_c0), EC 2.7.7.2
   ATP + FMN → PPi + FAD  (cytosol)
   Genes: CLOCEL_RS08995

6. GTP 7,8-8,9-dihydrolase (diphosphate-forming) (rxn00300_c0), EC 3.5.4.25
   3 H2O + GTP → PPi + Formate + 3 H+ + 2,5-Diamino-6-(5'-phosphoribosylamino)-4-pyrimidineone  (cytosol)
   Genes: CLOCEL_RS14265

7. 2,5-Diamino-6-hydroxy-4-(5-phosphoribosylamino)-pyrimidine 2-aminohydrolase (rxn02475_c0), EC 3.5.4.26
   H2O + H+ + 2,5-Diamino-6-(5'-phosphoribosylamino)-4-pyrimidineone → NH3 + 5-Amino-6--5-phosphoribosylaminouracil  (cytosol)
   Genes: CLOCEL_RS14275

8. 5-amino-6-(5-phosphoribitylamino)uracil:NADP+ 1'-oxidoreductase (rxn02474_c0), EC 1.1.1.193
   NADP + 5-Amino-6--5-phosphoribitylaminouracil ⇌ NADPH + H+ + 5-Amino-6--5-phosphoribosylaminouracil  (cytosol)
   Genes: CLOCEL_RS14275

9. pyrimidine phosphatase (rxn05039_c0), EC 3.1.3.-, 3.1.3.104
   H2O + 5-Amino-6--5-phosphoribitylaminouracil → Phosphate + 4--1-D-Ribitylamino-5-aminouracil  (cytosol)